One subsystem of Path2Models BMID000000141576, a genome-scale metabolic model of Listeria monocytogenes serovar 1/2a (strain ATCC BAA-679 / EGD-e): 7 reactions and 17 genes.
The model assigns no subsystems; reactions are grouped by the KEGG pathway of their KEGG reaction, so a group may be only a fragment of its pathway. Arrows are two-way because the pipeline did not curate directions.

1. D-Ribulose-5-phosphate 3-epimerase, EC 5.1.3.1
   D-xylulose 5-phosphate(2-) ⇌ D-ribulose 5-phosphate(2-)  (intracellular)
   Genes: lmo0499 or lmo0505 or lmo0735 or lmo1818 or lmo2659 or lmo2661 or MetaCyc_LMO1818_MONOMER or MetaCyc_LMO0499_MONOMER or MetaCyc_LMO0505_MONOMER or MetaCyc_LMO2659_MONOMER or MetaCyc_LMO2661_MONOMER or MetaCyc_LMO0735_MONOMER

2. D-Ribitol-5-phosphate:NAD+ 2-oxidoreductase, EC 1.1.1.137
   H(+) + NADH(2-) + D-ribulose 5-phosphate(2-) ⇌ D-ribitol 5-phosphate(2-) + NAD(+)  (intracellular)
   Genes: lmo1087

3. D-Ribitol-5-phosphate:NADP+ 2-oxidoreductase, EC 1.1.1.137
   H(+) + D-ribulose 5-phosphate(2-) + NADPH ⇌ D-ribitol 5-phosphate(2-) + NADP(+)  (intracellular)
   Genes: lmo1087

4. CTP:D-ribitol-5-phosphate cytidylyltransferase, EC 2.7.7.40
   H(+) + diphosphate(3-) + CDP-ribitol(2-) ⇌ H(+) + D-ribitol 5-phosphate(2-) + CTP(3-)  (intracellular)
   Genes: MetaCyc_LMO1086_MONOMER

5. UTP:alpha-D-glucose-1-phosphate uridylyltransferase, EC 2.7.7.9
   H(+) + diphosphate(3-) + UDP-D-glucose(2-) ⇌ H(+) + UTP (3-) + alpha-D-glucose 1-phosphate(2-)  (intracellular)
   Genes: lmo1078

6. ATP:L-xylulose 1-phosphotransferase, EC 2.7.1.5
   ATP + L-Xylulose ⇌ ADP + L-Xylulose 1-phosphate  (intracellular)
   Genes: lmo2849

7. L-xylulose 1-phosphate glycolaldehyde-lyase (glycerone-phosphate-forming), EC 4.1.2.19
   H(+) + glycolaldehyde + glycerone phosphate ⇌ L-Xylulose 1-phosphate  (intracellular)
   Genes: lmo2847

Subsystem: Pentose and glucuronate interconversions